Cardiolipin Biosynthesis CL(14:1(9Z)/16:0/18:1(11Z)/22:1(11Z)) (PW011059)

Organism: Saccharomyces cerevisiae S288C
Source: YMDB

Proteins
Probable 1-acyl-sn-glycerol-3-phosphate acyltransferase (SLC1, YDL052C, P33333); Glycerol-3-phosphate O-acyltransferase 1 (GPT1, YBL011W, P32784); Glycerol-3-phosphate O-acyltransferase 2 (GPT2, YKR067W, P36148); Lysophospholipid acyltransferase (ALE1, YOR175C, Q08548); CDP-diacylglycerol--glycerol-3-phosphate 3-phosphatidyltransferase (PGS1, YCL004W, P25578); Phosphatidate cytidylyltransferase (CDS1, YBR029C, P38221); Cardiolipin synthase (CRD1, YDL142C, Q07560); Lipase 5 (TGL5, YOR081C, Q12043); Lipase 4 (TGL4, YKR089C, P36165); Phosphatidylglycerophosphatase GEP4, mitochondrial (GEP4, YHR100C, P38812); Taz1p (N1NWI7); Cld1p (N1P9W4); Mitochondrial distribution and morphology protein 35 (MDM35, YKL053C-A, O60200); Mitochondrial distribution and morphology protein 10 (MDM10, YAL010C, P18409); Maintenance of mitochondrial morphology protein 1 (MMM1, YLL006W, P41800); Mitochondrial distribution and morphology protein 34 (MDM34, YGL219C, P53083); Phosphatidate cytidylyltransferase, mitochondrial (TAM41, YGR046W, P53230); Protein UPS1, mitochondrial (UPS1, YLR193C, Q05776); Lysophosphatidic acid:oleoyl-CoA acyltransferase 1 (LOA1, YPR139C, Q06508); Mitochondrial distribution and morphology protein 12 (MDM12, YOL009C, Q92328)

Metabolites
Coenzyme A; Glycerol 3-phosphate; Pyrophosphate; LPA(16:0/0:0); Cytidine triphosphate; Palmityl-CoA; Dihydroxyacetone phosphate; Cytidine monophosphate; NADPH; NADP; hexadec-2-enoyl-CoA; palmitoyl-CoA; hydron; water; phosphate; PA(14:1(9Z)/16:0); PA(16:0/16:1(9Z)); CL(14:1(9Z)/16:0/18:1(11Z)/22:1(11Z)); 1-MLCL(0:0/16:0/16:0/16:0); 2-MLCL(16:0/16:0/16:0/0:0); CDP-DG(14:1(9Z)/16:0); CDP-DG(16:0/16:0); PGP(14:1(9Z)/16:0); PG(14:1(9Z)/16:0); Glycerone phosphate

Reactions of these enzymes among the pathway's metabolites
1. PA(14:1(9Z)/16:0) + Hydrogen Ion + Cytidine triphosphate => Pyrophosphate + CDP-DG(14:1(9Z)/16:0); enzyme: Phosphatidate cytidylyltransferase (CDS1), Phosphatidate cytidylyltransferase, mitochondrial (TAM41)
2. CDP-DG(14:1(9Z)/16:0) + Glycerol 3-phosphate => PGP(14:1(9Z)/16:0) + Hydrogen Ion + Cytidine monophosphate; enzyme: CDP-diacylglycerol--glycerol-3-phosphate 3-phosphatidyltransferase (PGS1)
3. PGP(14:1(9Z)/16:0) + Water => Phosphate + PG(14:1(9Z)/16:0); enzyme: Phosphatidylglycerophosphatase GEP4, mitochondrial (GEP4)
4. PG(14:1(9Z)/16:0) + CDP-DG(16:0/16:0) => Cytidine monophosphate + Hydrogen Ion + CL(14:1(9Z)/16:0/18:1(11Z)/22:1(11Z)); enzyme: Cardiolipin synthase (CRD1)
5. CL(14:1(9Z)/16:0/18:1(11Z)/22:1(11Z)) => 1-MLCL(0:0/16:0/16:0/16:0); enzyme: Cld1p (N1P9W4)
6. 2-MLCL(16:0/16:0/16:0/0:0) => CL(14:1(9Z)/16:0/18:1(11Z)/22:1(11Z)); enzyme: Taz1p (N1NWI7)